Glycerophospholipid metabolism in Marinithermus hydrothermalis (strain DSM 14884 / JCM 11576 / T1)
Subsystem of Path2Models BMID000000140321, a genome-scale metabolic model of Marinithermus hydrothermalis (strain DSM 14884 / JCM 11576 / T1). It holds 11 reactions and 16 genes.
The model assigns no subsystems; reactions are grouped by the KEGG pathway of their KEGG reaction, so a group may be only a fragment of its pathway. Arrows are two-way because the pipeline did not curate directions.

1. sn-Glycero-3-phosphoethanolamine glycerophosphohydrolase (MNXR2803_i), EC 3.1.4.2, 3.1.4.46
   H2O + sn-glycero-3-phosphoethanolamine zwitterion <=> H(+) + ethanolamine + sn-glycerol 3-phosphate(2-)  (intracellular)
   Genes: Marky_1988
   KEGG R01470

2. acyl-CoA:sn-glycerol-3-phosphate 1-O-acyltransferase (MNXR6027_i), EC 2.3.1.15
   CoA + 1-acyl-sn-glycerol 3-phosphate <=> acyl-CoA + sn-glycerol 3-phosphate(2-)  (intracellular)
   Genes: Marky_0414 or Marky_1001 or Marky_1761 or MetaCyc_GHEE_106_MONOMER or MetaCyc_GHEE_1029_MONOMER or MetaCyc_GHEE_1810_MONOMER
   KEGG R00851

3. acyl-CoA:1-acyl-sn-glycerol-3-phosphate 2-O-acyltransferase (MNXR7806_i), EC 2.3.1.51
   a 1,2-diacylglycerol-3-phosphate + CoA <=> 1-acyl-sn-glycerol 3-phosphate + acyl-CoA  (intracellular)
   Genes: Marky_0426 or MetaCyc_GHEE_443_MONOMER
   KEGG R02241

4. sn-Glycerol-3-phosphate:NAD+ 2-oxidoreductase (MNXR2438_i), EC 1.1.1.261, 1.1.1.8, 1.1.1.94
   H(+) + NADH(2-) + glycerone phosphate <=> sn-glycerol 3-phosphate(2-) + NAD(+)  (intracellular)
   Genes: Marky_1901
   KEGG R00842

5. sn-Glycerol-3-phosphate:NADP+ 2-oxidoreductase (MNXR2439_i), EC 1.1.1.261, 1.1.1.94
   H(+) + NADPH + glycerone phosphate <=> NADP(+) + sn-glycerol 3-phosphate(2-)  (intracellular)
   Genes: Marky_1901 or MetaCyc_GHEE_1953_MONOMER
   KEGG R00844

6. sn-Glycerol-3-phosphate:(acceptor) 2-oxidoreductase (MNXR55514_i), EC 1.1.5.3, 1.1.99.5
   H(+) + sn-glycerol 3-phosphate(2-) + FAD <=> H(+) + FADH2 + glycerone phosphate  (intracellular)
   Genes: Marky_0659
   KEGG R00848

7. sn-Glycero-3-phosphocholine glycerophosphohydrolase (MNXR2802_i), EC 3.1.4.2, 3.1.4.46
   H2O + L-alpha-glycerophosphocholine <=> H(+) + sn-glycerol 3-phosphate(2-) + choline  (intracellular)
   Genes: Marky_1988
   KEGG R01030

8. CTP:phosphatidate cytidyltransferase (MNXR5890_i), EC 2.7.7.41
   H(+) + diphosphate(3-) + a CDP-diacylglycerol <=> H(+) + a 1,2-diacylglycerol-3-phosphate + CTP(3-)  (intracellular)
   Genes: Marky_1194 or MetaCyc_GHEE_1226_MONOMER
   KEGG R01799

9. ATP:1,2-diacylglycerol 3-phosphotransferase (MNXR1417_i), EC 2.7.1.107
   H(+) + a 1,2-diacylglycerol-3-phosphate + ADP <=> ATP + 1,2-diacyl-sn-glycerol  (intracellular)
   Genes: Marky_1127 or MetaCyc_GHEE_1157_MONOMER
   KEGG R02240

10. 1,2-diacyl-sn-glycerol 3-phosphate phosphohydrolase (MNXR4097_i), EC 3.1.3.4, 3.1.3.81
   1,2-diacyl-sn-glycerol + phosphate <=> a 1,2-diacylglycerol-3-phosphate + H2O  (intracellular)
   Genes: Marky_1127
   KEGG R02239

11. CTP:1,2-diacyl-sn-glycerol 3-phosphotransferase (MNXR61271_i), EC 2.7.1.174
   H(+) + a 1,2-diacylglycerol-3-phosphate + CDP <=> 1,2-diacyl-sn-glycerol + CTP(3-)  (intracellular)
   Genes: Marky_1127
   KEGG R09944